# Cutin, suberine and wax biosynthesis - Psychrobacter sp. PRwf-1
KEGG pathway prw00073
Organism: Psychrobacter sp. PRwf-1 (Prokaryotes > Bacteria > other Gammaproteobacteria > Psychrobacter)
Projected from a reference pathway through KEGG orthologs, so not all of it need apply to this organism.
Class: Metabolism > Lipid metabolism

[Reactions]
  Long-chain acyl-CoA => Long-chain aldehyde. Long-chain aldehyde + CoA + NADP+ <=> Long-chain acyl-CoA + NADPH + H+ (R02620, EC 1.2.1.-). Catalysed by fatty acyl-CoA reductase: PsycPRwf_1379.
  Long-chain acyl-CoA + Primary alcohol => Wax ester. Long-chain acyl-CoA + Long-chain alcohol <=> CoA + Wax ester (R13459, EC 2.3.1.75). Catalysed by wax synthase / diacylglycerol O-acyltransferase: PsycPRwf_1840, PsycPRwf_1841.
